Tyrosine metabolism in Campylobacter coli H9
Subsystem of AGORA2 Campylobacter coli H9, a genome-scale metabolic model of Campylobacter coli H9, version 2.01. It holds 4 reactions and 9 genes.

1. 3, 4-Dihydroxyphenylethyleneglycol:NAD+ Oxidoreductase, EC 1.1.1.1
   3,4-Dihydroxymandelaldehyde + H+ + NADH <=> 3,4-Dihydroxyphenylethyleneglycol + NAD+  (cytosol)
   Genes: CCO94_RS05340 or WP_002838717.1

2. prephenate dehydrogenase, EC 1.3.1.12
   NAD+ + Prephenate => 3-(4-hydroxyphenyl)pyruvate + CO2 + NADH  (cytosol)
   Genes: CCO94_RS02980 or FOC43_RS06820

3. Tyrosine Transaminase, EC 2.6.1.1, 2.6.1.5, 2.6.1.57, 2.6.1.9
   2-Oxoglutarate + L-tyrosine <=> 3-(4-hydroxyphenyl)pyruvate + L-glutamate  (cytosol)
   Genes: (WP_002778622.1 or CCO94_RS02690 or CCO94_RS06980 or FOC43_RS03865) or (CCO94_RS07490 and CCO94_RS07490)

4. PrephenateNADP+ oxidoreductase(decarboxylating), EC 1.3.1.13
   NADP+ + Prephenate => 3-(4-hydroxyphenyl)pyruvate + CO2 + NADPH  (cytosol)
   Genes: CCO94_RS02980 or FOC43_RS06820

Genes: CCO94_RS05340, WP_002838717.1, CCO94_RS02980, FOC43_RS06820, WP_002778622.1, CCO94_RS02690, CCO94_RS06980, FOC43_RS03865, CCO94_RS07490